Path2Models BMID000000140268: Biotin metabolism
Organism: Salmonella enterica subsp. enterica serovar Typhi str. Ty2
19 reactions and 18 genes.
The model assigns no subsystems; reactions are grouped by the KEGG pathway of their KEGG reaction, so a group may be only a fragment of its pathway. Arrows are two-way because the pipeline did not curate directions.

1. Biotinyl-5'-AMP:apo-[carboxylase] ligase (AMP-forming), EC 6.3.4.10, 6.3.4.11, 6.3.4.15, 6.3.4.9
   H(+) + AMP + Holo-[carboxylase] <=> biotinyl-5'-AMP + Apo-[carboxylase]  (intracellular)
   Genes: t3488

2. biotin:CoA ligase (AMP-forming), EC 6.2.1.11, 6.3.4.10, 6.3.4.11, 6.3.4.15, 6.3.4.9
   H(+) + ATP + biotin <=> diphosphate(3-) + biotinyl-5'-AMP  (intracellular)
   Genes: t3488

3. 6-Carboxyhyxanoate:CoA ligase (AMP-forming), EC 6.2.1.14
   diphosphate(3-) + AMP + pimeloyl-CoA(5-) <=> CoA + pimelate(2-) + ATP  (intracellular)
   Genes: MetaCyc_GH9O_2721_MONOMER

4. 7,8-Diaminononanoate:carbon-dioxide cyclo-ligase, EC 6.3.3.3
   3 H(+) + dethiobiotin(1-) + ADP + phosphate <=> 7,8-diaminononanoate cation + CO(2) + ATP  (intracellular)
   Genes: t1410 or t2090 or MetaCyc_GH9O_1819_MONOMER or MetaCyc_GH9O_2719_MONOMER

5. 6-Carboxyhexanoyl-CoA:L-alanine C-carboxyhexanoyltransferase (decarboxylating), EC 2.3.1.47
   H(+) + L-alanine zwitterion + pimeloyl-CoA(5-) <=> 8-amino-7-oxononanoic acid zwitterion + CoA + CO(2)  (intracellular)
   Genes: t2092 or MetaCyc_GH9O_2721_MONOMER

6. S-Adenosyl-L-methionine:8-amino-7-oxononanoate aminotransferase, EC 2.6.1.62
   8-amino-7-oxononanoic acid zwitterion + S-adenosyl-L-methionine <=> 7,8-diaminononanoate cation + S-adenosyl-4-methylthio-2-oxobutanoate  (intracellular)
   Genes: t2094 or MetaCyc_GH9O_2723_MONOMER

7. RXN-11484.c, EC 2.3.1.47
   8-amino-7-oxononanoic acid zwitterion + CO(2) + holo-[acyl-carrier protein] <=> Pimelyl-[acyl-carrier protein] + L-alanine zwitterion  (intracellular)
   Genes: t2092

8. pimelyl-[acyl-carrier protein] methyl ester hydrolase, EC 3.1.1.85
   Pimelyl-[acyl-carrier protein] + methanol <=> Pimelyl-[acyl-carrier protein] methyl ester + H2O  (intracellular)
   Genes: t3997

9. pimelyl-[acyl-carrier protein]-methyl-ester:NADP+ oxidoreductase, EC 1.3.1.10
   H(+) + NADPH + Enoylpimeloyl-[acp] methyl ester <=> Pimelyl-[acyl-carrier protein] methyl ester + NADP(+)  (intracellular)
   Genes: t1613

10. 3-hydroxyglutaryl-[acp]-methyl-ester:NADP+ oxidoreductase, EC 1.1.1.100
   H(+) + NADPH + 3-Ketoglutaryl-[acp] methyl ester <=> NADP(+) + 3-Hydroxyglutaryl-[acp] methyl ester  (intracellular)
   Genes: t1725

11. 3-hydroxyglutaryl-[acp]-methyl-ester hydro-lyase, EC 4.2.1.59
   H2O + Enoylglutaryl-[acp] methyl ester <=> 3-Hydroxyglutaryl-[acp] methyl ester  (intracellular)
   Genes: t0228

12. glutaryl-[acp]-methyl-ester:NADP+ oxidoreductase, EC 1.3.1.10
   H(+) + NADPH + Enoylglutaryl-[acp] methyl ester <=> NADP(+) + Glutaryl-[acp] methyl ester  (intracellular)
   Genes: t1613

13. glutaryl-[acp]-methyl-ester:malonyl-[acyl-carrier protein] C-acyltransferase (decarboxylating), EC 2.3.1.179, 2.3.1.41
   CO(2) + holo-[acyl-carrier protein] + 3-Ketopimeloyl-[acp] methyl ester <=> carboxyacetyl-[acyl-carrier protein] + Glutaryl-[acp] methyl ester  (intracellular)
   Genes: t0486 or t1723

14. S-adenosyl-L-methionine:malonyl-CoA O-methyltransferase, EC 2.1.1.197
   H(+) + S-adenosyl-L-homocysteine + Malonyl-[acp] methyl ester <=> S-adenosyl-L-methionine + carboxyacetyl-[acyl-carrier protein]  (intracellular)
   Genes: t2091

15. dethiobiotin:sulfur sulfurtransferase, EC 2.8.1.6
   2 H(+) + dethiobiotin(1-) + 2 S-adenosyl-L-methionine + 2 e(-) + a sulfur acceptor <=> biotin + 2 5'-deoxyadenosine + 2 L-methionine zwitterion  (intracellular)
   Genes: t2093

16. Biotin sulfoxide reductase, EC 1.-.-.-
   H2O + biotin + NADP(+) <=> H(+) + biotinate sulfoxide + NADPH  (intracellular)
   Genes: t3875

17. malonyl-[acyl-carrier protein]-methyl-ester:malonyl-[acyl-carrier protein] C-acyltransferase, EC 2.3.1.179, 2.3.1.41
   CO(2) + holo-[acyl-carrier protein] + 3-Ketoglutaryl-[acp] methyl ester <=> carboxyacetyl-[acyl-carrier protein] + Malonyl-[acp] methyl ester  (intracellular)
   Genes: t0486 or t1723

18. 3-hydroxypimeloyl-[acp]-methyl-ester:NADP+ oxidoreductase, EC 1.1.1.100
   H(+) + NADPH + 3-Ketopimeloyl-[acp] methyl ester <=> NADP(+) + 3-Hydroxypimeloyl-[acp] methyl ester  (intracellular)
   Genes: t1725

19. 3-hydroxypimeloyl-[acp]-methyl-ester hydro-lyase, EC 4.2.1.59
   H2O + Enoylpimeloyl-[acp] methyl ester <=> 3-Hydroxypimeloyl-[acp] methyl ester  (intracellular)
   Genes: t0228

Genes: t3488, t2093, t1410, t2090, MetaCyc_GH9O_1819_MONOMER, MetaCyc_GH9O_2719_MONOMER, t2094, MetaCyc_GH9O_2723_MONOMER, t2092, MetaCyc_GH9O_2721_MONOMER, t3997, t2091, t1725, t0228, t1613, t0486, t1723, t3875